Pathway: Metabolic pathways - Roseimicrobium sp. ORNL1 (part 2 of 7)
KEGG pathway roo01100
Organism: Roseimicrobium sp. ORNL1 (Prokaryotes > Bacteria > Verrucomicrobiota > Roseimicrobium)
The steps and any description are KEGG's general ones. This genome's genes are matched to them by orthology.

PreQ1 biosynthesis, GTP => 7-Aminomethyl-7-deazaguanine (module M00988, complete in this genome):
6. 6-Carboxy-5,6,7,8-tetrahydropterin <=> 7-Carboxy-7-carbaguanine. 6-Carboxy-5,6,7,8-tetrahydropterin <=> 7-Carboxy-7-carbaguanine + Ammonia (R10002, EC 4.3.99.3). Catalysed by 7-carboxy-7-deazaguanine synthase: G5S37_19685.
7. 7-Carboxy-7-carbaguanine <=> 7-Cyano-7-carbaguanine. 2 ATP + Ammonia + 7-Carboxy-7-carbaguanine <=> 2 AMP + 2 Diphosphate + 7-Cyano-7-carbaguanine (R09978, EC 6.3.4.20). Catalysed by 7-cyano-7-deazaguanine synthase: queC (G5S37_02720).
8. 7-Cyano-7-carbaguanine <=> 7-Aminomethyl-7-carbaguanine. 7-Aminomethyl-7-carbaguanine + 2 NADP+ <=> 7-Cyano-7-carbaguanine + 2 NADPH + 2 H+ (R07605, EC 1.7.1.13). Catalysed by 7-cyano-7-deazaguanine reductase: queF (G5S37_02725).

Threonine biosynthesis, aspartate => homoserine => threonine (module M00018, complete in this genome):
1. L-Aspartate <=> 4-Phospho-L-aspartate. Reaction R00480 (G5S37_03805, G5S37_28170), as in step 1 of module M00527.
2. 4-Phospho-L-aspartate <=> L-Aspartate 4-semialdehyde. Reaction R02291 (G5S37_29985), as in step 2 of module M00527.
3. L-Aspartate 4-semialdehyde <=> L-Homoserine. L-Homoserine + NAD+ <=> L-Aspartate 4-semialdehyde + NADH + H+ (R01773, EC 1.1.1.3). Catalysed by homoserine dehydrogenase: G5S37_31350. Alternatively: L-Homoserine + NADP+ <=> L-Aspartate 4-semialdehyde + NADPH + H+ (R01775, EC 1.1.1.3). Catalysed by homoserine dehydrogenase: G5S37_31350.
4. L-Homoserine <=> O-Phospho-L-homoserine. ATP + L-Homoserine <=> ADP + O-Phospho-L-homoserine (R01771, EC 2.7.1.39). Catalysed by homoserine kinase: thrB (G5S37_26140).
5. O-Phospho-L-homoserine <=> L-Threonine. O-Phospho-L-homoserine + H2O <=> L-Threonine + Orthophosphate (R01466, EC 4.2.3.1). Catalysed by threonine synthase: G5S37_08620.

Lycopene biosynthesis, geranylgeranyl-PP => lycopene (module M00097, complete in this genome):
1. Geranylgeranyl diphosphate <=> Prephytoene diphosphate. 2 Geranylgeranyl diphosphate <=> Diphosphate + Prephytoene diphosphate (R02065, EC 2.5.1.32). Catalysed by 15-cis-phytoene synthase: G5S37_05660.
2. Prephytoene diphosphate <=> 15-cis-Phytoene. Prephytoene diphosphate <=> Diphosphate + 15-cis-Phytoene (R04218, EC 2.5.1.32). Catalysed by 15-cis-phytoene synthase: G5S37_05660.
3. 15-cis-Phytoene <=> 15,9'-dicis-Phytofluene. Reaction R09653. No gene is listed for this step.
4. 15,9'-dicis-Phytofluene <=> 9,15,9'-tricis-zeta-Carotene. Reaction R09654. No gene is listed for this step.
5. 9,15,9'-tricis-zeta-Carotene <=> 9,9'-dicis-zeta-Carotene. Reaction R09655. No gene is listed for this step.
6. 9,9'-dicis-zeta-Carotene <=> 7,9,9'-tricis-Neurosporene. Reaction R09656. No gene is listed for this step.
7. 7,9,9'-tricis-Neurosporene <=> 7,9,7',9'-tetracis-Lycopene. Reaction R09658. No gene is listed for this step.
8. 7,9,7',9'-tetracis-Lycopene <=> Lycopene. Reaction R07512. No gene is listed for this step.
9. From the product of step 2: 15-cis-Phytoene <=> all-trans-Phytofluene. 15-cis-Phytoene + Acceptor <=> all-trans-Phytofluene + Reduced acceptor (R09692, EC 1.3.99.28, 1.3.99.29, 1.3.99.31). Catalysed by phytoene desaturase: crtI (G5S37_15640).
10. all-trans-Phytofluene <=> all-trans-zeta-Carotene. all-trans-Phytofluene + Acceptor <=> all-trans-zeta-Carotene + Reduced acceptor (R04787, EC 1.3.99.28, 1.3.99.29, 1.3.99.31). Catalysed by phytoene desaturase: crtI.
11. all-trans-zeta-Carotene <=> all-trans-Neurosporene. all-trans-zeta-Carotene + Reduced acceptor + Oxygen <=> all-trans-Neurosporene + 2 H2O + Acceptor (R04798, EC 1.3.99.26, 1.3.99.28, 1.3.99.31). Catalysed by phytoene desaturase: crtI.
12. all-trans-Neurosporene <=> Lycopene. all-trans-Neurosporene + Reduced acceptor + Oxygen <=> Lycopene + Acceptor + 2 H2O (R04800, EC 1.3.99.26, 1.3.99.31). Catalysed by phytoene desaturase: crtI.

Ornithine-ammonia cycle (module M00978, complete in this genome):
1. Ammonia <=> L-Glutamine. ATP + L-Glutamate + Ammonia <=> ADP + Orthophosphate + L-Glutamine (R00253, EC 6.3.1.2). Catalysed by glutamine synthetase: G5S37_17455.
2. L-Glutamine <=> Carbamoyl phosphate. 2 ATP + L-Glutamine + HCO3- + H2O <=> 2 ADP + Orthophosphate + L-Glutamate + Carbamoyl phosphate (R00575, EC 6.3.5.5). Catalysed by carbamoyl-phosphate synthase large subunit: carB (G5S37_32005); carbamoyl-phosphate synthase small subunit: carA (G5S37_28160).
3. Carbamoyl phosphate <=> L-Citrulline. Carbamoyl phosphate + L-Ornithine <=> Orthophosphate + L-Citrulline (R01398, EC 2.1.3.3). Catalysed by ornithine carbamoyltransferase: argF (G5S37_02400).
4. L-Citrulline <=> N-(L-Arginino)succinate. ATP + L-Citrulline + L-Aspartate <=> AMP + Diphosphate + N-(L-Arginino)succinate (R01954, EC 6.3.4.5). Catalysed by argininosuccinate synthase: G5S37_26745.
5. N-(L-Arginino)succinate <=> L-Arginine. N-(L-Arginino)succinate <=> Fumarate + L-Arginine (R01086, EC 4.3.2.1). Catalysed by argininosuccinate lyase: argH (G5S37_04730).
6. L-Arginine <=> CO2 + Ammonia. L-Arginine + 2 H2O <=> L-Ornithine + CO2 + 2 Ammonia (R13308, EC 3.5.3.27). Catalysed by arginine dihydrolase: G5S37_22875.

Ornithine biosynthesis, glutamate => ornithine (module M00028, complete in this genome):
1. L-Glutamate <=> N-Acetyl-L-glutamate. Acetyl-CoA + L-Glutamate <=> CoA + N-Acetyl-L-glutamate (R00259, EC 2.3.1.1). Catalysed by glutamate N-acetyltransferase / amino-acid N-acetyltransferase: argJ (G5S37_24680); amino-acid N-acetyltransferase: argA (G5S37_20355); N-acetylglutamate synthase: G5S37_06040.
2. N-Acetyl-L-glutamate <=> N-Acetyl-L-glutamate 5-phosphate. ATP + N-Acetyl-L-glutamate <=> ADP + N-Acetyl-L-glutamate 5-phosphate (R02649, EC 2.7.2.8). Catalysed by acetylglutamate kinase: argB (G5S37_24675).
3. N-Acetyl-L-glutamate 5-phosphate <=> N-Acetyl-L-glutamate 5-semialdehyde. N-Acetyl-L-glutamate 5-semialdehyde + Orthophosphate + NADP+ <=> N-Acetyl-L-glutamate 5-phosphate + NADPH + H+ (R03443, EC 1.2.1.38). Catalysed by N-acetyl-gamma-glutamyl-phosphate reductase: G5S37_24685.
4. N-Acetyl-L-glutamate 5-semialdehyde <=> N-Acetylornithine. N-Acetylornithine + 2-Oxoglutarate <=> N-Acetyl-L-glutamate 5-semialdehyde + L-Glutamate (R02283, EC 2.6.1.11). Catalysed by acetylornithine/N-succinyldiaminopimelate aminotransferase: G5S37_24665.
5. N-Acetylornithine <=> L-Ornithine. N-Acetylornithine + L-Glutamate <=> L-Ornithine + N-Acetyl-L-glutamate (R02282, EC 2.3.1.35). Catalysed by glutamate N-acetyltransferase / amino-acid N-acetyltransferase: argJ.

Guanine ribonucleotide biosynthesis, IMP => GDP,GTP (module M00050, complete in this genome):
1. IMP <=> Xanthosine 5'-phosphate. IMP + NAD+ + H2O <=> Xanthosine 5'-phosphate + NADH + H+ (R01130, EC 1.1.1.205). Catalysed by IMP dehydrogenase: guaB (G5S37_04505).
2. Xanthosine 5'-phosphate <=> GMP. ATP + Xanthosine 5'-phosphate + Ammonia <=> AMP + Diphosphate + GMP (R01230, EC 6.3.5.2). Catalysed by GMP synthase (glutamine-hydrolysing): guaA (G5S37_17680). Alternatively: ATP + Xanthosine 5'-phosphate + L-Glutamine + H2O <=> AMP + Diphosphate + GMP + L-Glutamate (R01231, EC 6.3.5.2). Catalysed by GMP synthase (glutamine-hydrolysing): guaA.
3. GMP <=> GDP. ATP + GMP <=> ADP + GDP (R00332, EC 2.7.4.8). Catalysed by guanylate kinase: gmk (G5S37_02140).
4. GDP <=> GTP. ATP + GDP <=> ADP + GTP (R00330, EC 2.7.4.6). Catalysed by nucleoside-diphosphate kinase: ndk.

Pyrimidine ribonucleotide biosynthesis, UMP => UDP/UTP,CDP/CTP (module M00052, complete in this genome):
1. UMP <=> UDP. ATP + UMP <=> ADP + UDP (R00158, EC 2.7.4.22). Catalysed by uridylate kinase: G5S37_27885.
2. UDP <=> UTP. ATP + UDP <=> ADP + UTP (R00156, EC 2.7.4.6). Catalysed by nucleoside-diphosphate kinase: ndk.
3. UTP <=> CTP. ATP + UTP + Ammonia <=> ADP + Orthophosphate + CTP (R00571, EC 6.3.4.2). Catalysed by CTP synthase: G5S37_15235. Alternatively: ATP + UTP + L-Glutamine + H2O <=> ADP + Orthophosphate + CTP + L-Glutamate (R00573, EC 6.3.4.2). Catalysed by CTP synthase: G5S37_15235.
4. CTP <=> CDP. ATP + CDP <=> ADP + CTP (R00570, EC 2.7.4.6). Catalysed by nucleoside-diphosphate kinase: ndk.

Biotin biosynthesis, pimeloyl-ACP/CoA => biotin (module M00123, complete in this genome):
1. Pimeloyl-[acyl-carrier protein] <=> 8-Amino-7-oxononanoate. Pimeloyl-[acyl-carrier protein] + L-Alanine <=> 8-Amino-7-oxononanoate + Acyl-carrier protein + CO2 (R10124, EC 2.3.1.47). Catalysed by 8-amino-7-oxononanoate synthase: bioF (G5S37_30930).
2. New starting compound: Pimeloyl-CoA <=> 8-Amino-7-oxononanoate. Pimeloyl-CoA + L-Alanine <=> 8-Amino-7-oxononanoate + CoA + CO2 (R03210, EC 2.3.1.47). Catalysed by 8-amino-7-oxononanoate synthase: bioF.
3. 8-Amino-7-oxononanoate <=> 7,8-Diaminononanoate. S-Adenosyl-L-methionine + 8-Amino-7-oxononanoate <=> S-Adenosyl-4-methylthio-2-oxobutanoate + 7,8-Diaminononanoate (R03231, EC 2.6.1.62). Catalysed by adenosylmethionine---8-amino-7-oxononanoate aminotransferase: bioA (G5S37_24625).
4. 7,8-Diaminononanoate <=> Dethiobiotin. ATP + 7,8-Diaminononanoate + CO2 <=> ADP + Orthophosphate + Dethiobiotin (R03182, EC 6.3.3.3). Catalysed by dethiobiotin synthetase: bioD (G5S37_08195).
5. Dethiobiotin <=> Biotin. Dethiobiotin + Sulfur donor + 2 S-Adenosyl-L-methionine + 2 e- + 2 H+ <=> Biotin + 2 L-Methionine + 2 5'-Deoxyadenosine (R01078, EC 2.8.1.6). Catalysed by biotin synthase: bioB (G5S37_03045).

Molybdenum cofactor biosynthesis, GTP => molybdenum cofactor (module M00880, complete in this genome):
1. GTP <=> (8S)-3',8-Cyclo-7,8-dihydroguanosine 5'-triphosphate. GTP + S-Adenosyl-L-methionine + Reduced acceptor <=> (8S)-3',8-Cyclo-7,8-dihydroguanosine 5'-triphosphate + 5'-Deoxyadenosine + L-Methionine + Acceptor (R09394, EC 4.1.99.22). Catalysed by GTP 3',8-cyclase: moaA (G5S37_07290).
2. (8S)-3',8-Cyclo-7,8-dihydroguanosine 5'-triphosphate <=> Precursor Z. (8S)-3',8-Cyclo-7,8-dihydroguanosine 5'-triphosphate + H2O <=> Precursor Z + Diphosphate (R11372, EC 4.6.1.17). Catalysed by cyclic pyranopterin monophosphate synthase: moaC (G5S37_08495).
3. Precursor Z <=> Molybdopterin. Precursor Z + 2 Thiocarboxy-[sulfur-carrier protein] <=> Molybdopterin + 2 Sulfur-carrier protein (R09395, EC 2.8.1.12). Catalysed by molybdopterin synthase catalytic subunit: G5S37_02325.
4. Molybdopterin <=> Adenylated molybdopterin. ATP + Molybdopterin <=> Diphosphate + Adenylated molybdopterin (R09726, EC 2.7.7.75). Catalysed by molybdopterin adenylyltransferase: G5S37_08490.
5. Adenylated molybdopterin <=> Molybdoenzyme molybdenum cofactor. Adenylated molybdopterin + Molybdate <=> Molybdoenzyme molybdenum cofactor + AMP + H2O (R09735, EC 2.10.1.1). Catalysed by molybdopterin molybdotransferase: G5S37_13705.

Adenine ribonucleotide biosynthesis, IMP => ADP,ATP (module M00049, complete in this genome):
1. IMP <=> N6-(1,2-Dicarboxyethyl)-AMP. GTP + IMP + L-Aspartate <=> GDP + Orthophosphate + N6-(1,2-Dicarboxyethyl)-AMP (R01135, EC 6.3.4.4). Catalysed by adenylosuccinate synthase: G5S37_00650.
2. N6-(1,2-Dicarboxyethyl)-AMP <=> AMP. N6-(1,2-Dicarboxyethyl)-AMP <=> Fumarate + AMP (R01083, EC 4.3.2.2). Catalysed by adenylosuccinate lyase: G5S37_23920.
3. AMP <=> ADP. ATP + AMP <=> 2 ADP (R00127, EC 2.7.4.3). Catalysed by adenylate kinase: G5S37_27690.
4. ADP <=> ATP. ATP + NDP <=> ADP + Nucleoside triphosphate (R00331, EC 2.7.4.6). Catalysed by nucleoside-diphosphate kinase: ndk.

Assimilatory sulfate reduction, sulfate => H2S (module M00176, complete in this genome):
1. Sulfate <=> Adenylyl sulfate. ATP + Sulfate <=> Diphosphate + Adenylyl sulfate (R00529, EC 2.7.7.4). Catalysed by sulfate adenylyltransferase subunit 1: cysN (G5S37_27595); sulfate adenylyltransferase subunit 2: cysD (G5S37_27600).
2. Adenylyl sulfate <=> 3'-Phosphoadenylyl sulfate. ATP + Adenylyl sulfate <=> ADP + 3'-Phosphoadenylyl sulfate (R00509, EC 2.7.1.25). Catalysed by adenylylsulfate kinase: G5S37_30715.
3. 3'-Phosphoadenylyl sulfate <=> Sulfite. Thioredoxin + 3'-Phosphoadenylyl sulfate <=> Thioredoxin disulfide + Sulfite + Adenosine 3',5'-bisphosphate (R02021, EC 1.8.4.8). Catalysed by phosphoadenosine phosphosulfate reductase: G5S37_27605.
4. Sulfite <=> Hydrogen sulfide. Hydrogen sulfide + 3 NADP+ + 3 H2O <=> Sulfite + 3 NADPH + 3 H+ (R00858, EC 1.8.1.2). Catalysed by sulfite reductase (NADPH) flavoprotein alpha-component: G5S37_00340, G5S37_05320, G5S37_05745; sulfite reductase (NADPH) hemoprotein beta-component: G5S37_00335.

UDP-Glc biosynthesis, Glc => UDP-Glc (module M00549, complete in this genome):
1. alpha-D-Glucose <=> alpha-D-Glucose 6-phosphate. Reaction R01786 (G5S37_09800, G5S37_17810, G5S37_30855), as in step 1 of module M00001. Alternatively: Reaction R02189 (G5S37_02365), as in step 1 of module M00001.
2. alpha-D-Glucose 6-phosphate <=> D-Glucose 1-phosphate. D-Glucose 1-phosphate <=> alpha-D-Glucose 6-phosphate (R00959, EC 5.4.2.2). Catalysed by phosphoglucomutase: G5S37_19280.
3. D-Glucose 1-phosphate <=> UDP-glucose. UTP + D-Glucose 1-phosphate <=> Diphosphate + UDP-glucose (R00289, EC 2.7.7.9). Catalysed by UTP--glucose-1-phosphate uridylyltransferase: galU (G5S37_22825).

Glycine cleavage system (module M00621, complete in this genome):
1. Glycine + Lipoylprotein <=> [Protein]-S8-aminomethyldihydrolipoyllysine + CO2 (R03425, EC 1.4.4.2). Catalysed by glycine cleavage system P protein (glycine dehydrogenase): gcvP (G5S37_02560).
2. [Protein]-S8-aminomethyldihydrolipoyllysine + Tetrahydrofolate <=> Dihydrolipoylprotein + 5,10-Methylenetetrahydrofolate + Ammonia (R04125, EC 2.1.2.10). Catalysed by glycine cleavage system T protein (aminomethyltransferase): gcvT (G5S37_02550).
3. Dihydrolipoylprotein <=> Lipoylprotein. Dihydrolipoylprotein + NAD+ <=> Lipoylprotein + NADH + H+ (R03815, EC 1.8.1.4). Catalysed by dihydrolipoyl dehydrogenase: lpdA.
4. From the substrate of step 2: Glycine + Tetrahydrofolate <=> Ammonia + 5,10-Methylenetetrahydrofolate. Glycine + Tetrahydrofolate + NAD+ <=> 5,10-Methylenetetrahydrofolate + Ammonia + CO2 + NADH + H+ (R01221, EC 1.4.1.27). Catalysed by glycine cleavage system P protein (glycine dehydrogenase): gcvP; dihydrolipoyl dehydrogenase: lpdA; glycine cleavage system T protein (aminomethyltransferase): gcvT; glycine cleavage system H protein: gcvH (G5S37_02555), G5S37_03885.

Leucine biosynthesis, 2-oxoisovalerate => 2-oxoisocaproate (module M00432, complete in this genome):
1. 3-Methyl-2-oxobutanoic acid + Acetyl-CoA <=> alpha-Isopropylmalate. alpha-Isopropylmalate + CoA <=> Acetyl-CoA + 3-Methyl-2-oxobutanoic acid + H2O (R01213, EC 2.3.3.13). Catalysed by 2-isopropylmalate synthase: G5S37_08515, leuA (G5S37_13375).
2. alpha-Isopropylmalate => (2R,3S)-3-Isopropylmalate. alpha-Isopropylmalate <=> 2-Isopropylmaleate + H2O (R03968, EC 4.2.1.33). Catalysed by 3-isopropylmalate/(R)-2-methylmalate dehydratase large subunit: leuC (G5S37_29935); 3-isopropylmalate/(R)-2-methylmalate dehydratase small subunit: leuD (G5S37_31865). Then: (2R,3S)-3-Isopropylmalate <=> 2-Isopropylmaleate + H2O (R04001, EC 4.2.1.33). Catalysed by 3-isopropylmalate/(R)-2-methylmalate dehydratase large subunit: leuC; 3-isopropylmalate/(R)-2-methylmalate dehydratase small subunit: leuD.
3. (2R,3S)-3-Isopropylmalate <=> 4-Methyl-2-oxopentanoate. (2R,3S)-3-Isopropylmalate + NAD+ <=> (2S)-2-Isopropyl-3-oxosuccinate + NADH + H+ (R04426, EC 1.1.1.85). Catalysed by 3-isopropylmalate dehydrogenase: leuB (G5S37_09740). Then: 4-Methyl-2-oxopentanoate + CO2 <=> (2S)-2-Isopropyl-3-oxosuccinate (R01652). Non-enzymatic.

Fatty acid biosynthesis, initiation (module M00082, complete in this genome):
1. Acetyl-CoA <=> Malonyl-CoA. ATP + Acetyl-CoA + HCO3- <=> ADP + Orthophosphate + Malonyl-CoA (R00742, EC 6.4.1.2). Catalysed by acetyl-CoA carboxylase, biotin carboxylase subunit: accC (G5S37_01470); acetyl-CoA carboxylase carboxyl transferase subunit alpha: G5S37_14120; acetyl-CoA carboxylase carboxyl transferase subunit beta: G5S37_00585; acetyl-CoA carboxylase biotin carboxyl carrier protein: accB (G5S37_01475).
2. Malonyl-CoA <=> Malonyl-[acyl-carrier protein]. Malonyl-CoA + Acyl-carrier protein <=> CoA + Malonyl-[acyl-carrier protein] (R01626, EC 2.3.1.39). Catalysed by [acyl-carrier-protein] S-malonyltransferase: fabD (G5S37_05795).
3. From the substrate of step 1: Acetyl-CoA <=> Acetyl-[acyl-carrier protein]. Reaction R01624. No gene is listed for this step.
4. Acetyl-[acyl-carrier protein] + Malonyl-[acyl-carrier protein] <=> Acetoacetyl-[acp]. Reaction R04355 (G5S37_18050, fabF, G5S37_22135), as in step 1 of module M00083.
- Alternative to steps 3-4: Acetyl-CoA + Malonyl-[acyl-carrier protein] <=> Acetoacetyl-[acp]. Acetyl-CoA + Malonyl-[acyl-carrier protein] <=> Acetoacetyl-[acp] + CoA + CO2 (R10707, EC 2.3.1.180). Catalysed by 3-oxoacyl-[acyl-carrier-protein] synthase III: G5S37_11860.

dTDP-L-Rha biosynthesis, Glc-1P => dTDP-L-Rha (module M00793, complete in this genome):
1. D-Glucose 1-phosphate <=> dTDP-glucose. dTTP + D-Glucose 1-phosphate <=> Diphosphate + dTDP-glucose (R02328, EC 2.7.7.24). Catalysed by glucose-1-phosphate thymidylyltransferase: rfbA (G5S37_30180).
2. dTDP-glucose <=> dTDP-4-oxo-6-deoxy-D-glucose. dTDP-glucose <=> dTDP-4-oxo-6-deoxy-D-glucose + H2O (R06513, EC 4.2.1.46). Catalysed by dTDP-glucose 4,6-dehydratase: G5S37_24270, rfbB (G5S37_30605).
3. dTDP-4-oxo-6-deoxy-D-glucose <=> dTDP-4-dehydro-beta-L-rhamnose (R06514, EC 5.1.3.13). Catalysed by dTDP-4-dehydrorhamnose 3,5-epimerase: rfbC (G5S37_19895), G5S37_25070, G5S37_26730, G5S37_29775.
4. dTDP-4-dehydro-beta-L-rhamnose <=> dTDP-L-rhamnose. dTDP-L-rhamnose + NADP+ <=> dTDP-4-dehydro-beta-L-rhamnose + NADPH + H+ (R02777, EC 1.1.1.133). Catalysed by dTDP-4-dehydrorhamnose reductase: rfbD (G5S37_08765), G5S37_11405.

Glycogen biosynthesis, glucose-1P => glycogen/starch (module M00854, complete in this genome):
1. D-Glucose 1-phosphate <=> UDP-glucose. Reaction R00289 (galU), as in step 3 of module M00549.
2. UDP-glucose <=> Amylose. UDP-glucose + Amylose <=> UDP + Amylose (R00292, EC 2.4.1.11). Catalysed by glycogen synthase: G5S37_12990.
3. From the substrate of step 1: D-Glucose 1-phosphate <=> ADP-glucose. ATP + D-Glucose 1-phosphate <=> Diphosphate + ADP-glucose (R00948, EC 2.7.7.27). Catalysed by glucose-1-phosphate adenylyltransferase: G5S37_22395.
4. ADP-glucose <=> Amylose. Reaction R02421. No gene is listed for this step.
5. Amylose <=> Starch (R02110, EC 2.4.1.18). Catalysed by 1,4-alpha-glucan branching enzyme: glgB (G5S37_18170).

UDP-GlcNAc biosynthesis, prokaryotes, Fru-6P => UDP-GlcNAc (module M00909, complete in this genome):
1. D-Fructose 6-phosphate <=> D-Glucosamine 6-phosphate. L-Glutamine + D-Fructose 6-phosphate <=> L-Glutamate + D-Glucosamine 6-phosphate (R00768, EC 2.6.1.16). Catalysed by glutamine---fructose-6-phosphate transaminase (isomerizing): glmS (G5S37_07060).
2. D-Glucosamine 6-phosphate <=> alpha-D-Glucosamine 1-phosphate. alpha-D-Glucosamine 1-phosphate <=> D-Glucosamine 6-phosphate (R02060, EC 5.4.2.10). Catalysed by phosphoglucosamine mutase: glmM (G5S37_23325).
3. alpha-D-Glucosamine 1-phosphate <=> N-Acetyl-alpha-D-glucosamine 1-phosphate. Acetyl-CoA + alpha-D-Glucosamine 1-phosphate <=> CoA + N-Acetyl-alpha-D-glucosamine 1-phosphate (R05332, EC 2.3.1.157). Catalysed by bifunctional UDP-N-acetylglucosamine pyrophosphorylase / glucosamine-1-phosphate N-acetyltransferase: G5S37_27875.
4. N-Acetyl-alpha-D-glucosamine 1-phosphate <=> UDP-N-acetyl-alpha-D-glucosamine. UTP + N-Acetyl-alpha-D-glucosamine 1-phosphate <=> Diphosphate + UDP-N-acetyl-alpha-D-glucosamine (R00416, EC 2.7.7.23). Catalysed by bifunctional UDP-N-acetylglucosamine pyrophosphorylase / glucosamine-1-phosphate N-acetyltransferase: G5S37_27875.

Proline biosynthesis, glutamate => proline (module M00015, complete in this genome):
1. L-Glutamate <=> L-Glutamyl 5-phosphate. ATP + L-Glutamate <=> ADP + L-Glutamyl 5-phosphate (R00239, EC 2.7.2.11). Catalysed by glutamate 5-kinase: proB (G5S37_05110).
2. L-Glutamyl 5-phosphate <=> L-Glutamate 5-semialdehyde. L-Glutamate 5-semialdehyde + Orthophosphate + NADP+ <=> L-Glutamyl 5-phosphate + NADPH + H+ (R03313, EC 1.2.1.41). Catalysed by glutamate-5-semialdehyde dehydrogenase: G5S37_05105.
3. L-Glutamate 5-semialdehyde <=> (S)-1-Pyrroline-5-carboxylate. L-Glutamate 5-semialdehyde <=> (S)-1-Pyrroline-5-carboxylate + H2O (R03314). Non-enzymatic.
4. (S)-1-Pyrroline-5-carboxylate <=> L-Proline. L-Proline + NADP+ <=> (S)-1-Pyrroline-5-carboxylate + NADPH + H+ (R01251, EC 1.5.1.2). Catalysed by pyrroline-5-carboxylate reductase: proC (G5S37_03125).

Pyruvate oxidation, pyruvate => acetyl-CoA (module M00307, complete in this genome):
1. Pyruvate + Thiamin diphosphate => 2-(alpha-Hydroxyethyl)thiamine diphosphate. Pyruvate + Thiamin diphosphate <=> 2-(alpha-Hydroxyethyl)thiamine diphosphate + CO2 (R00014, EC 1.2.4.1, 2.2.1.6). Catalysed by pyruvate dehydrogenase E1 component subunit alpha: pdhA (G5S37_30350); pyruvate dehydrogenase E1 component subunit beta: G5S37_30340; acetolactate synthase I/II/III large subunit: ilvB; acetolactate synthase I/III small subunit: ilvN.
2. 2-(alpha-Hydroxyethyl)thiamine diphosphate + Enzyme N6-(lipoyl)lysine <=> [Dihydrolipoyllysine-residue acetyltransferase] S-acetyldihydrolipoyllysine + Thiamin diphosphate (R03270, EC 1.2.4.1). Catalysed by pyruvate dehydrogenase E1 component subunit alpha: pdhA; pyruvate dehydrogenase E1 component subunit beta: G5S37_30340.
3. [Dihydrolipoyllysine-residue acetyltransferase] S-acetyldihydrolipoyllysine => Acetyl-CoA + Enzyme N6-(dihydrolipoyl)lysine. Acetyl-CoA + Enzyme N6-(dihydrolipoyl)lysine <=> CoA + [Dihydrolipoyllysine-residue acetyltransferase] S-acetyldihydrolipoyllysine (R02569, EC 2.3.1.12). Catalysed by pyruvate dehydrogenase E2 component (dihydrolipoyllysine-residue acetyltransferase): G5S37_13390.
- Alternative to steps 1-3: Pyruvate <=> Acetyl-CoA. Pyruvate + CoA + NAD+ <=> Acetyl-CoA + CO2 + NADH + H+ (R00209, EC 1.2.1.104). Catalysed by pyruvate dehydrogenase E1 component subunit alpha: pdhA; pyruvate dehydrogenase E1 component subunit beta: G5S37_30340; dihydrolipoyl dehydrogenase: lpdA; pyruvate dehydrogenase E2 component (dihydrolipoyllysine-residue acetyltransferase): G5S37_13390. Alternatively: 2 Reduced ferredoxin + Acetyl-CoA + CO2 + 2 H+ <=> 2 Oxidized ferredoxin + Pyruvate + CoA (R01196, EC 1.2.7.11). Catalysed by 2-oxoglutarate/2-oxoacid ferredoxin oxidoreductase subunit alpha: G5S37_02640; 2-oxoglutarate/2-oxoacid ferredoxin oxidoreductase subunit beta: G5S37_02645.
4. Enzyme N6-(dihydrolipoyl)lysine <=> Enzyme N6-(lipoyl)lysine. Reaction R07618 (lpdA), as in step 6 of module M00009.

Phosphatidylcholine (PC) biosynthesis, PE => PC (module M00091, complete in this genome):
1. Phosphatidylethanolamine <=> Phosphatidyl-N-methylethanolamine. S-Adenosyl-L-methionine + Phosphatidylethanolamine <=> S-Adenosyl-L-homocysteine + Phosphatidyl-N-methylethanolamine (R02056, EC 2.1.1.17). Catalysed by phosphatidylethanolamine/phosphatidyl-N-methylethanolamine N-methyltransferase: G5S37_00930, G5S37_17590.
2. Phosphatidyl-N-methylethanolamine <=> Phosphatidyl-N-dimethylethanolamine. S-Adenosyl-L-methionine + Phosphatidyl-N-methylethanolamine <=> S-Adenosyl-L-homocysteine + Phosphatidyl-N-dimethylethanolamine (R03424, EC 2.1.1.71). Catalysed by phosphatidylethanolamine/phosphatidyl-N-methylethanolamine N-methyltransferase: G5S37_00930, G5S37_17590.
3. Phosphatidyl-N-dimethylethanolamine <=> Phosphatidylcholine. S-Adenosyl-L-methionine + Phosphatidyl-N-dimethylethanolamine <=> S-Adenosyl-L-homocysteine + Phosphatidylcholine (R01320, EC 2.1.1.71). Catalysed by phosphatidylethanolamine/phosphatidyl-N-methylethanolamine N-methyltransferase: G5S37_00930, G5S37_17590.

Phosphatidylethanolamine (PE) biosynthesis, PA => PS => PE (module M00093, complete in this genome):
1. Phosphatidate <=> CDP-diacylglycerol. CTP + Phosphatidate <=> Diphosphate + CDP-diacylglycerol (R01799, EC 2.7.7.41). Catalysed by phosphatidate cytidylyltransferase: G5S37_16110, G5S37_24055.
2. CDP-diacylglycerol <=> Phosphatidylserine. CDP-diacylglycerol + L-Serine <=> CMP + Phosphatidylserine (R01800, EC 2.7.8.8). Catalysed by CDP-diacylglycerol---serine O-phosphatidyltransferase: pssA (G5S37_05895).
3. Phosphatidylserine <=> Phosphatidylethanolamine. Phosphatidylserine <=> Phosphatidylethanolamine + CO2 (R02055, EC 4.1.1.65). Catalysed by phosphatidylserine decarboxylase: psd (G5S37_29335).

Cysteine biosynthesis, serine => cysteine (module M00021, complete in this genome):
1. L-Serine <=> O-Acetyl-L-serine. L-Serine + Acetyl-CoA <=> O-Acetyl-L-serine + CoA (R00586, EC 2.3.1.30). Catalysed by serine O-acetyltransferase: G5S37_21505, G5S37_26670.
2. O-Acetyl-L-serine + Hydrogen sulfide <=> L-Cysteine. O-Acetyl-L-serine + Hydrogen sulfide <=> L-Cysteine + Acetate (R00897, EC 2.5.1.47). Catalysed by cysteine synthase: cysK (G5S37_04985), G5S37_21500, cysK (G5S37_23600).

Phosphate acetyltransferase-acetate kinase pathway, acetyl-CoA => acetate (module M00579, complete in this genome):
1. Acetyl-CoA <=> Acetyl phosphate. Acetyl-CoA + Orthophosphate <=> CoA + Acetyl phosphate (R00230, EC 2.3.1.8). Catalysed by phosphate acetyltransferase: pta (G5S37_22830).
2. Acetyl phosphate <=> Acetate. ATP + Acetate <=> ADP + Acetyl phosphate (R00315, EC 2.7.2.1). Catalysed by acetate kinase: G5S37_22835.

Proline degradation, proline => glutamate (module M00970, complete in this genome):
1. L-Proline <=> (S)-1-Pyrroline-5-carboxylate. L-Proline + Quinone <=> (S)-1-Pyrroline-5-carboxylate + Hydroquinone (R01253, EC 1.5.5.2). Catalysed by RHH-type transcriptional regulator, proline utilization regulon repressor / proline dehydrogenase / delta 1-pyrroline-5-carboxylate dehydrogenase: G5S37_01480.
2. (S)-1-Pyrroline-5-carboxylate <=> L-Glutamate 5-semialdehyde. L-Glutamate 5-semialdehyde <=> (S)-1-Pyrroline-5-carboxylate + H2O (R03314). Non-enzymatic.
3. L-Glutamate 5-semialdehyde <=> L-Glutamate. L-Glutamate 5-semialdehyde + NADP+ + H2O <=> L-Glutamate + NADPH + H+ (R13148, EC 1.2.1.88). Catalysed by RHH-type transcriptional regulator, proline utilization regulon repressor / proline dehydrogenase / delta 1-pyrroline-5-carboxylate dehydrogenase: G5S37_01480.

GDP-L-Fuc biosynthesis, GDP-Man => GDP-L-Fuc (module M01016, complete in this genome):
1. GDP-mannose <=> GDP-4-dehydro-6-deoxy-D-mannose. GDP-mannose <=> GDP-4-dehydro-6-deoxy-D-mannose + H2O (R00888, EC 4.2.1.47). Catalysed by GDPmannose 4,6-dehydratase: G5S37_15965, gmd (G5S37_15970), gmd (G5S37_19865).
2. GDP-4-dehydro-6-deoxy-D-mannose <=> GDP-L-fucose. GDP-L-fucose + NADP+ <=> GDP-4-dehydro-6-deoxy-D-mannose + NADPH + H+ (R05692, EC 1.1.1.271). Catalysed by GDP-L-fucose synthase: G5S37_30640.

UDP-GlcA/GalA biosynthesis, UDP-Glc => UDP-GlcA => UDP-GalA (module M00999, complete in this genome):
1. UDP-glucose <=> UDP-glucuronate. UDP-glucose + H2O + 2 NAD+ <=> UDP-glucuronate + 2 NADH + 2 H+ (R00286, EC 1.1.1.22). Catalysed by UDPglucose 6-dehydrogenase: G5S37_00845, G5S37_21395.
2. UDP-glucuronate <=> UDP-D-galacturonate (R01385, EC 5.1.3.6). Catalysed by UDP-glucuronate 4-epimerase: G5S37_29280.

beta-Oxidation (module M00087, partly present):
1. Palmitoyl-CoA <=> trans-Hexadec-2-enoyl-CoA. Reaction R01279. No gene is listed for this step.
2. trans-Hexadec-2-enoyl-CoA <=> (S)-3-Hydroxyhexadecanoyl-CoA. (S)-3-Hydroxyhexadecanoyl-CoA <=> trans-Hexadec-2-enoyl-CoA + H2O (R04738, EC 4.2.1.17). Catalysed by 3-hydroxyacyl-CoA dehydrogenase / enoyl-CoA hydratase / 3-hydroxybutyryl-CoA epimerase: G5S37_08275.
3. (S)-3-Hydroxyhexadecanoyl-CoA <=> 3-Oxopalmitoyl-CoA. (S)-3-Hydroxyhexadecanoyl-CoA + NAD+ <=> 3-Oxopalmitoyl-CoA + NADH + H+ (R04737, EC 1.1.1.35). Catalysed by 3-hydroxyacyl-CoA dehydrogenase / enoyl-CoA hydratase / 3-hydroxybutyryl-CoA epimerase: G5S37_08275.
4. 3-Oxopalmitoyl-CoA <=> Tetradecanoyl-CoA + Acetyl-CoA. Tetradecanoyl-CoA + Acetyl-CoA <=> CoA + 3-Oxopalmitoyl-CoA (R03991, EC 2.3.1.16). Catalysed by acetyl-CoA acyltransferase: G5S37_08280.
5. Tetradecanoyl-CoA <=> trans-Tetradec-2-enoyl-CoA. Reaction R03990. No gene is listed for this step.
6. trans-Tetradec-2-enoyl-CoA <=> (S)-3-Hydroxytetradecanoyl-CoA. (S)-3-Hydroxytetradecanoyl-CoA <=> trans-Tetradec-2-enoyl-CoA + H2O (R04740, EC 4.2.1.17). Catalysed by 3-hydroxyacyl-CoA dehydrogenase / enoyl-CoA hydratase / 3-hydroxybutyryl-CoA epimerase: G5S37_08275.
7. (S)-3-Hydroxytetradecanoyl-CoA <=> 3-Oxotetradecanoyl-CoA. (S)-3-Hydroxytetradecanoyl-CoA + NAD+ <=> 3-Oxotetradecanoyl-CoA + NADH (R04739, EC 1.1.1.35). Catalysed by 3-hydroxyacyl-CoA dehydrogenase / enoyl-CoA hydratase / 3-hydroxybutyryl-CoA epimerase: G5S37_08275.
8. 3-Oxotetradecanoyl-CoA <=> Lauroyl-CoA + Acetyl-CoA. Lauroyl-CoA + Acetyl-CoA <=> CoA + 3-Oxotetradecanoyl-CoA (R03858, EC 2.3.1.16). Catalysed by acetyl-CoA acyltransferase: G5S37_08280.
9. Lauroyl-CoA <=> 2-trans-Dodecenoyl-CoA. Reaction R03857. No gene is listed for this step.
10. 2-trans-Dodecenoyl-CoA <=> (S)-3-Hydroxydodecanoyl-CoA. (S)-3-Hydroxydodecanoyl-CoA <=> 2-trans-Dodecenoyl-CoA + H2O (R04170, EC 4.2.1.17). Catalysed by 3-hydroxyacyl-CoA dehydrogenase / enoyl-CoA hydratase / 3-hydroxybutyryl-CoA epimerase: G5S37_08275.
11. (S)-3-Hydroxydodecanoyl-CoA <=> 3-Oxododecanoyl-CoA. (S)-3-Hydroxydodecanoyl-CoA + NAD+ <=> 3-Oxododecanoyl-CoA + NADH + H+ (R04741, EC 1.1.1.35). Catalysed by 3-hydroxyacyl-CoA dehydrogenase / enoyl-CoA hydratase / 3-hydroxybutyryl-CoA epimerase: G5S37_08275.
12. 3-Oxododecanoyl-CoA <=> Decanoyl-CoA + Acetyl-CoA. Decanoyl-CoA + Acetyl-CoA <=> CoA + 3-Oxododecanoyl-CoA (R04742, EC 2.3.1.16). Catalysed by acetyl-CoA acyltransferase: G5S37_08280.
13. Decanoyl-CoA <=> trans-Dec-2-enoyl-CoA. Reaction R04754. No gene is listed for this step.
14. trans-Dec-2-enoyl-CoA <=> (S)-Hydroxydecanoyl-CoA. (S)-Hydroxydecanoyl-CoA <=> trans-Dec-2-enoyl-CoA + H2O (R04744, EC 4.2.1.17). Catalysed by 3-hydroxyacyl-CoA dehydrogenase / enoyl-CoA hydratase / 3-hydroxybutyryl-CoA epimerase: G5S37_08275.
15. (S)-Hydroxydecanoyl-CoA <=> 3-Oxodecanoyl-CoA. Reaction R04743. No gene is listed for this step.
16. 3-Oxodecanoyl-CoA <=> Octanoyl-CoA + Acetyl-CoA. Octanoyl-CoA + Acetyl-CoA <=> CoA + 3-Oxodecanoyl-CoA (R03778, EC 2.3.1.16). Catalysed by acetyl-CoA acyltransferase: G5S37_08280.
17. Octanoyl-CoA <=> trans-Oct-2-enoyl-CoA. Reaction R03777. No gene is listed for this step.
18. trans-Oct-2-enoyl-CoA <=> (S)-3-Hydroxyoctanoyl-CoA. (S)-3-Hydroxyoctanoyl-CoA <=> trans-Oct-2-enoyl-CoA + H2O (R04746, EC 4.2.1.17). Catalysed by 3-hydroxyacyl-CoA dehydrogenase / enoyl-CoA hydratase / 3-hydroxybutyryl-CoA epimerase: G5S37_08275.
19. (S)-3-Hydroxyoctanoyl-CoA <=> 3-Oxooctanoyl-CoA. (S)-3-Hydroxyoctanoyl-CoA + NAD+ <=> 3-Oxooctanoyl-CoA + NADH + H+ (R04745, EC 1.1.1.35). Catalysed by 3-hydroxyacyl-CoA dehydrogenase / enoyl-CoA hydratase / 3-hydroxybutyryl-CoA epimerase: G5S37_08275.
20. 3-Oxooctanoyl-CoA <=> Hexanoyl-CoA + Acetyl-CoA. Hexanoyl-CoA + Acetyl-CoA <=> CoA + 3-Oxooctanoyl-CoA (R04747, EC 2.3.1.16). Catalysed by acetyl-CoA acyltransferase: G5S37_08280.
21. Hexanoyl-CoA <=> trans-Hex-2-enoyl-CoA. Reaction R04751. No gene is listed for this step.
22. trans-Hex-2-enoyl-CoA <=> (S)-Hydroxyhexanoyl-CoA. (S)-Hydroxyhexanoyl-CoA <=> trans-Hex-2-enoyl-CoA + H2O (R04749, EC 4.2.1.17). Catalysed by 3-hydroxyacyl-CoA dehydrogenase / enoyl-CoA hydratase / 3-hydroxybutyryl-CoA epimerase: G5S37_08275.
23. (S)-Hydroxyhexanoyl-CoA <=> 3-Oxohexanoyl-CoA. (S)-Hydroxyhexanoyl-CoA + NAD+ <=> 3-Oxohexanoyl-CoA + NADH + H+ (R04748, EC 1.1.1.35). Catalysed by 3-hydroxyacyl-CoA dehydrogenase / enoyl-CoA hydratase / 3-hydroxybutyryl-CoA epimerase: G5S37_08275.
24. 3-Oxohexanoyl-CoA <=> Butanoyl-CoA + Acetyl-CoA. Acetyl-CoA + Butanoyl-CoA <=> CoA + 3-Oxohexanoyl-CoA (R01177, EC 2.3.1.16, 2.3.1.9). Catalysed by acetyl-CoA C-acetyltransferase: G5S37_03490; acetyl-CoA acyltransferase: G5S37_08280.
25. Butanoyl-CoA <=> Crotonoyl-CoA. Reaction R01175. No gene is listed for this step.
26. Crotonoyl-CoA <=> (S)-3-Hydroxybutanoyl-CoA. (S)-3-Hydroxybutanoyl-CoA <=> Crotonoyl-CoA + H2O (R03026, EC 4.2.1.17). Catalysed by 3-hydroxyacyl-CoA dehydrogenase / enoyl-CoA hydratase / 3-hydroxybutyryl-CoA epimerase: G5S37_08275.
27. (S)-3-Hydroxybutanoyl-CoA <=> Acetoacetyl-CoA. (S)-3-Hydroxybutanoyl-CoA + NAD+ <=> Acetoacetyl-CoA + NADH + H+ (R01975, EC 1.1.1.35). Catalysed by 3-hydroxyacyl-CoA dehydrogenase / enoyl-CoA hydratase / 3-hydroxybutyryl-CoA epimerase: G5S37_08275.
28. Acetoacetyl-CoA <=> Acetyl-CoA. 2 Acetyl-CoA <=> CoA + Acetoacetyl-CoA (R00238, EC 2.3.1.16, 2.3.1.9). Catalysed by acetyl-CoA C-acetyltransferase: G5S37_03490; acetyl-CoA acyltransferase: G5S37_08280.

Reductive citrate cycle (Arnon-Buchanan cycle) (module M00173, partly present):
1. Acetyl-CoA <=> Pyruvate. Reaction R01196 (G5S37_02640, G5S37_02645), as in the alternative to steps 1-3 of module M00307.
2. Pyruvate <=> Phosphoenolpyruvate. ATP + Pyruvate + Orthophosphate <=> AMP + Phosphoenolpyruvate + Diphosphate (R00206, EC 2.7.9.1). Catalysed by pyruvate, orthophosphate dikinase: G5S37_20540.
3. Phosphoenolpyruvate <=> Oxaloacetate. Orthophosphate + Oxaloacetate <=> H2O + Phosphoenolpyruvate + CO2 (R00345, EC 4.1.1.31). Catalysed by phosphoenolpyruvate carboxylase: G5S37_04500.
